Propanoate metabolism in Veillonella parvula ATCC 17745
Subsystem of AGORA2 Veillonella parvula ATCC 17745, a genome-scale metabolic model of Veillonella parvula ATCC 17745, version 2.01. It holds 11 reactions and 21 genes.

1. 2-Hydroxybutyrate:NAD+ Oxidoreductase (2HBO), EC 1.1.1.27
   2-Hydroxybutyrate + NAD+ <-> 2-Oxobutanoate + H+ + NADH  (cytosol)
   Genes: HMPREF1035_RS06675 or WP_004695406.1

2. 2-Oxobutanoate formate lyase (OBTFL), EC 2.3.1.54
   2-Oxobutanoate + CoA -> Formate + Propanoyl-CoA  (cytosol)
   Genes: HMPREF1035_RS02815 or HMPREF1035_RS02820

3. Phosphate acetyltransferase (PTA2), EC 2.3.1.8
   phosphate + Propanoyl-CoA -> CoA + Propanoyl phosphate  (cytosol)
   Genes: WP_071587109.1 or HMPREF1035_RS04440

4. Propionate kinase (PPAKr), EC 2.7.2.1
   ADP + Propanoyl phosphate <-> ATP + Propionate  (cytosol)
   Genes: WP_004696461.1 or HMPREF1035_RS09270

5. S 2 Methyl 3 oxopropanoyl CoA pyruvate carboxyltransferase (PYRCT)
   (S)-methylmalonyl-CoA(5-) + Pyruvate <-> Oxaloacetate + Propanoyl-CoA  (cytosol)
   Genes: HMPREF1035_RS06995 or WP_004695535.1

6. Malonyl CoA pyruvate carboxytransferase (MALCOAPYRCT)
   Malonyl-CoA + Pyruvate <-> Acetyl-CoA + Oxaloacetate  (cytosol)
   Genes: WP_004695535.1 or HMPREF1035_RS06995

7. Acetoacetyl Coenzyme A:Acetate Coa-Transferase (AACOAT), EC 6.2.1.16
   Acetoacetate + ATP + CoA -> Acetoacetyl-CoA + AMP + Diphosphate  (cytosol)
   Genes: HMPREF1035_RS01345 and unknown gene

8. ATP:branched-chain-fatty-acid 1-phosphotransferase (BFAPT)
   ATP + H+ + Isobutyrate, 2-Methylpropanoate <-> 2-Methylpropanoyl phosphate + ADP  (cytosol)
   Genes: WP_004696240.1

9. Methylmalonyl-CoA mutase (MMM2r), EC 5.4.99.2
   Succinyl-CoA <-> (R)-methylmalonyl-CoA(5-)  (cytosol)
   Genes: CKV63_RS06355 or CKV63_RS06350 or WP_004694547.1 or HMPREF1035_RS09350 or scpA

10. methylmalonyl-CoA epimerase (MME), EC 5.1.99.1
   (R)-methylmalonyl-CoA(5-) <-> (S)-methylmalonyl-CoA(5-)  (cytosol)
   Genes: HMPREF1035_RS09335 or mce

11. 3-Oxopropanoate:NADP+ oxidoreductase (decarboxylating, CoA-acetylating) (MMSAD5)
   CoA + 3-oxopropanoate + NADP+ <-> H+ + Malonyl-CoA + NADPH  (cytosol)
   Genes: WP_004695831.1 or HMPREF1035_RS07700